One subsystem of AGORA2 Escherichia coli BCE019 MS 13, a genome-scale metabolic model of Escherichia coli BCE019 MS 13, version 2.01: 1158 reactions (part 3 of 5).

455. Dihydroxyvoriconazole diffusion extracellular to periplasm
   Dihydroxyvoriconazole [extracellular space] <-> Dihydroxyvoriconazole [periplasm]

456. 2-deoxy-D-ribose diffusion extracellular to periplasm
   2-deoxy-D-ribose [extracellular space] <-> 2-deoxy-D-ribose [periplasm]

457. Deoxyribose transport via ABC system, periplasmatic
   ATP [cytosol] + 2-deoxy-D-ribose [periplasm] + H2O [cytosol] -> ADP [cytosol] + 2-deoxy-D-ribose [cytosol] + H+ [cytosol] + phosphate [cytosol]

458. Deoxyuridine diffusion extracellular to periplasm
   Deoxyuridine [extracellular space] <-> Deoxyuridine [periplasm]

459. deoxyuridine transport in via proton symport, periplasmatic
   Deoxyuridine [periplasm] + H+ [periplasm] -> Deoxyuridine [cytosol] + H+ [cytosol]

460. Dextrorphan O-Glucuronide diffusion extracellular to periplasm
   Dextrorphan O-Glucuronide [extracellular space] <-> Dextrorphan O-Glucuronide [periplasm]

461. Glucuronate transport in via proton symport Dextrorphan O-Glucuronide, periplasmatic
   Dextrorphan O-Glucuronide [periplasm] + H+ [periplasm] -> Dextrorphan O-Glucuronide [cytosol] + H+ [cytosol]

462. beta-glucuronidase reaction product export Dextrorphan, periplasmatic
   Dextrorphan [cytosol] -> Dextrorphan [periplasm]

463. Dextrorphan diffusion extracellular to periplasm
   Dextrorphan [extracellular space] <-> Dextrorphan [periplasm]

464. Efavirenz Glucuronide diffusion extracellular to periplasm
   Efavirenz Glucuronide [extracellular space] <-> Efavirenz Glucuronide [periplasm]

465. Glucuronate transport in via proton symport Efavirenz Glucuronide, periplasmatic
   Efavirenz Glucuronide [periplasm] + H+ [periplasm] -> Efavirenz Glucuronide [cytosol] + H+ [cytosol]

466. beta-glucuronidase reaction product export Efavirenz, periplasmatic
   Efavirenz [cytosol] -> Efavirenz [periplasm]

467. Efavirenz diffusion extracellular to periplasm
   Efavirenz [extracellular space] <-> Efavirenz [periplasm]

468. Eltrombopag Glucuronide (M2) diffusion extracellular to periplasm
   Eltrombopag Glucuronide (M2) [extracellular space] <-> Eltrombopag Glucuronide (M2) [periplasm]

469. Glucuronate transport in via proton symport Eltrombopag Glucuronide (M2), periplasmatic
   Eltrombopag Glucuronide (M2) [periplasm] + H+ [periplasm] -> Eltrombopag Glucuronide (M2) [cytosol] + H+ [cytosol]

470. Eltrombopag M3 (Glucuronide Conjugate) diffusion extracellular to periplasm
   Eltrombopag M3 (Glucuronide Conjugate) [extracellular space] <-> Eltrombopag M3 (Glucuronide Conjugate) [periplasm]

471. Glucuronate transport in via proton symport Eltrombopag M3 (Glucuronide Conjugate), periplasmatic
   Eltrombopag M3 (Glucuronide Conjugate) [periplasm] + H+ [periplasm] -> Eltrombopag M3 (Glucuronide Conjugate) [cytosol] + H+ [cytosol]

472. Eltrombopag M4 (Glucuronide Conjugate) diffusion extracellular to periplasm
   Eltrombopag M4 (Glucuronide Conjugate) [extracellular space] <-> Eltrombopag M4 (Glucuronide Conjugate) [periplasm]

473. Glucuronate transport in via proton symport Eltrombopag M4 (Glucuronide Conjugate), periplasmatic
   Eltrombopag M4 (Glucuronide Conjugate) [periplasm] + H+ [periplasm] -> Eltrombopag M4 (Glucuronide Conjugate) [cytosol] + H+ [cytosol]

474. beta-glucuronidase reaction product export Eltrombopag, periplasmatic
   Eltrombopag [cytosol] -> Eltrombopag [periplasm]

475. Eltrombopag diffusion extracellular to periplasm
   Eltrombopag [extracellular space] <-> Eltrombopag [periplasm]

476. 17beta-estradiol 3-glucosiduronic acid diffusion extracellular to periplasm
   17beta-estradiol 3-glucosiduronic acid [extracellular space] <-> 17beta-estradiol 3-glucosiduronic acid [periplasm]

477. Glucuronate transport in via proton symport estradiol-17-glucuronide, periplasmatic
   17beta-estradiol 3-glucosiduronic acid [periplasm] + H+ [periplasm] -> 17beta-estradiol 3-glucosiduronic acid [cytosol] + H+ [cytosol]

478. beta-glucuronidase reaction product export estradiol, periplasmatic
   Estradiol c [cytosol] -> Estradiol c [periplasm]

479. estradiol diffusion extracellular to periplasm
   Estradiol c [extracellular space] <-> Estradiol c [periplasm]

480. 16-Glucuronide-estriol diffusion extracellular to periplasm
   16-Glucuronide-estriol [extracellular space] <-> 16-Glucuronide-estriol [periplasm]

481. Glucuronate transport in via proton symport estriol-16-glucuronide, periplasmatic
   16-Glucuronide-estriol [periplasm] + H+ [periplasm] -> 16-Glucuronide-estriol [cytosol] + H+ [cytosol]

482. beta-glucuronidase reaction product export estriol, periplasmatic
   Estriol c [cytosol] -> Estriol c [periplasm]

483. estriol diffusion extracellular to periplasm
   Estriol c [extracellular space] <-> Estriol c [periplasm]

484. estrone 3-glucosiduronic acid diffusion extracellular to periplasm
   estrone 3-glucosiduronic acid [extracellular space] <-> estrone 3-glucosiduronic acid [periplasm]

485. Glucuronate transport in via proton symport Estrone-3-glucuronide, periplasmatic
   estrone 3-glucosiduronic acid [periplasm] + H+ [periplasm] -> estrone 3-glucosiduronic acid [cytosol] + H+ [cytosol]

486. estrone diffusion extracellular to periplasm
   Estrone cytosol [extracellular space] <-> Estrone cytosol [periplasm]

487. beta-glucuronidase reaction product export estrone, periplasmatic
   Estrone cytosol [cytosol] -> Estrone cytosol [periplasm]

488. etha[c] diffusion extracellular to periplasm
   Ethanolamine [extracellular space] <-> Ethanolamine [periplasm]

489. Ethanolamine transport in via proton symport, periplasmatic
   Ethanolamine [periplasm] + H+ [periplasm] -> Ethanolamine [cytosol] + H+ [cytosol]

490. ethanesulfonate diffusion extracellular to periplasm
   ethanesulfonate [extracellular space] <-> ethanesulfonate [periplasm]

491. ethanesulfonate transport via ABC system, periplasmatic
   ATP [cytosol] + ethanesulfonate [periplasm] + H2O [cytosol] -> ADP [cytosol] + ethanesulfonate [cytosol] + H+ [cytosol] + phosphate [cytosol]

492. ethanol diffusion extracellular to periplasm
   Ethanol [extracellular space] <-> Ethanol [periplasm]

493. ethanol reversible transport via proton symport, periplasmatic
   Ethanol [periplasm] + H+ [periplasm] <-> Ethanol [cytosol] + H+ [cytosol]

494. Ezetimibe Glucuronide diffusion extracellular to periplasm
   Ezetimibe Glucuronide [extracellular space] <-> Ezetimibe Glucuronide [periplasm]

495. Glucuronate transport in via proton symport Ezetimibe Glucuronide, periplasmatic
   Ezetimibe Glucuronide [periplasm] + H+ [periplasm] -> Ezetimibe Glucuronide [cytosol] + H+ [cytosol]

496. beta-glucuronidase reaction product export Ezetimibe, periplasmatic
   Ezetimibe [cytosol] -> Ezetimibe [periplasm]

497. Ezetimibe diffusion extracellular to periplasm
   Ezetimibe [extracellular space] <-> Ezetimibe [periplasm]

498. formaldehyde diffusion extracellular to periplasm
   formaldehyde [extracellular space] <-> formaldehyde [periplasm]

499. Free Diffusion, periplasmatic
   formaldehyde [periplasm] <-> formaldehyde [cytosol]

500. 5-Fluorocytosine diffusion extracellular to periplasm
   5-Fluorocytosine [extracellular space] <-> 5-Fluorocytosine [periplasm]

501. 5-fluorocytosine transport via Faciliated Diffusion, periplasmatic
   5-Fluorocytosine [periplasm] <-> 5-Fluorocytosine [cytosol]

502. Fe2+ diffusion extracellular to periplasm
   Fe2+ [extracellular space] <-> Fe2+ [periplasm]

503. iron (II) transport via ABC system, periplasmatic
   ATP [cytosol] + Fe2+ [periplasm] + H2O [cytosol] -> ADP [cytosol] + Fe2+ [cytosol] + H+ [cytosol] + phosphate [cytosol]

504. Fe3+ diffusion extracellular to periplasm
   Fe3+ [extracellular space] <-> Fe3+ [periplasm]

505. iron (III) transport via ABC system, periplasmatic, EC 3.6.3.30
   ATP [cytosol] + Fe3+ [periplasm] + H2O [cytosol] -> ADP [cytosol] + Fe3+ [cytosol] + H+ [cytosol] + phosphate [cytosol]

506. iron III transport, periplasmatic
   Fe3+ [periplasm] -> Fe3+ [cytosol]

507. Ferrichrome diffusion extracellular to periplasm
   Ferrichrome [extracellular space] <-> Ferrichrome [periplasm]

508. Ferrichrome transport via ABC module, periplasmatic, EC 3.6.3.34
   ATP [cytosol] + Ferrichrome [periplasm] + H2O [cytosol] -> ADP [cytosol] + Ferrichrome [cytosol] + H+ [cytosol] + phosphate [cytosol]

509. Folate secretion, periplasmatic
   Folate [cytosol] -> Folate [periplasm]

510. Folate diffusion extracellular to periplasm
   Folate [extracellular space] <-> Folate [periplasm]

511. Formate diffusion extracellular to periplasm
   Formate [extracellular space] <-> Formate [periplasm]

512. formate transport in via proton symport, periplasmatic
   Formate [periplasm] + H+ [periplasm] <-> Formate [cytosol] + H+ [cytosol]

513. D-Fructuronate diffusion extracellular to periplasm
   D-Fructuronate [extracellular space] <-> D-Fructuronate [periplasm]

514. D-fructuronate transport via proton symport, reversible, periplasmatic
   D-Fructuronate [periplasm] + H+ [periplasm] <-> D-Fructuronate [cytosol] + H+ [cytosol]

515. D-Fructose diffusion extracellular to periplasm
   D-Fructose [extracellular space] <-> D-Fructose [periplasm]

516. D-fructose transport via PEP:Pyr PTS, periplasmatic
   D-Fructose [periplasm] + Phosphoenolpyruvate [cytosol] -> D-Fructose 1-phosphate [cytosol] + Pyruvate [cytosol]

517. L-Fucose 1-phosphate diffusion extracellular to periplasm
   L-Fucose 1-phosphate [extracellular space] <-> L-Fucose 1-phosphate [periplasm]

518. Fucose 1-phosphate transport via phosphate antiport, periplasmatic
   L-Fucose 1-phosphate [periplasm] + 2 phosphate [cytosol] <-> L-Fucose 1-phosphate [cytosol] + 2 phosphate [periplasm]

519. Fumarate diffusion extracellular to periplasm
   Fumarate [extracellular space] <-> Fumarate [periplasm]

520. Fumarate transport via proton symport (2 H), periplasmatic
   Fumarate [periplasm] + 2 H+ [periplasm] -> Fumarate [cytosol] + 2 H+ [cytosol]

521. Fumarate transport via diffusion, periplasmatic
   Fumarate [cytosol] <-> Fumarate [periplasm]

522. fumarate irreversible transport via symport, periplasmatic
   Fumarate [periplasm] + H+ [periplasm] -> Fumarate [cytosol] + H+ [cytosol]

523. fluvstatin-glucuronide diffusion extracellular to periplasm
   fluvstatin-glucuronide [extracellular space] <-> fluvstatin-glucuronide [periplasm]

524. Glucuronate transport in via proton symport fluvstatin-glucuronide, periplasmatic
   fluvstatin-glucuronide [periplasm] + H+ [periplasm] -> fluvstatin-glucuronide [cytosol] + H+ [cytosol]

525. des-isopropyl-dihydro-fluvastatin-tetranor-glucuronide diffusion extracellular to periplasm
   des-isopropyl-dihydro-fluvastatin-tetranor-glucuronide [extracellular space] <-> des-isopropyl-dihydro-fluvastatin-tetranor-glucuronide [periplasm]

526. Glucuronate transport in via proton symport des-isopropyl-dihydro-fluvastatin-tetranor-glucuronide, periplasmatic
   des-isopropyl-dihydro-fluvastatin-tetranor-glucuronide [periplasm] + H+ [periplasm] -> des-isopropyl-dihydro-fluvastatin-tetranor-glucuronide [cytosol] + H+ [cytosol]

527. beta-glucuronidase reaction product export des-isopropyl-dihydro-fluvastatin-tetranor, periplasmatic
   des-isopropyl-dihydro-fluvastatin-tetranor [cytosol] -> des-isopropyl-dihydro-fluvastatin-tetranor [periplasm]

528. des-isopropyl-dihydro-fluvastatin-tetranor diffusion extracellular to periplasm
   des-isopropyl-dihydro-fluvastatin-tetranor [extracellular space] <-> des-isopropyl-dihydro-fluvastatin-tetranor [periplasm]

529. beta-glucuronidase reaction product export fluvastatin, periplasmatic
   fluvastatin [cytosol] -> fluvastatin [periplasm]

530. fluvastatin diffusion extracellular to periplasm
   fluvastatin [extracellular space] <-> fluvastatin [periplasm]

531. D-Glucose 6-phosphate diffusion extracellular to periplasm
   D-Glucose 6-phosphate [extracellular space] <-> D-Glucose 6-phosphate [periplasm]

532. Glucose-6-phosphate transport via phosphate antiport, periplasmatic
   D-Glucose 6-phosphate [periplasm] + 2 phosphate [cytosol] -> D-Glucose 6-phosphate [cytosol] + 2 phosphate [periplasm]

533. D-Galactonate diffusion extracellular to periplasm
   D-Galactonate [extracellular space] <-> D-Galactonate [periplasm]

534. D-galactonate transport via proton symport, reversible, periplasmatic
   D-Galactonate [periplasm] + H+ [periplasm] <-> D-Galactonate [cytosol] + H+ [cytosol]

535. D-Galactarate diffusion extracellular to periplasm
   D-Galactarate [extracellular space] <-> D-Galactarate [periplasm]

536. galactarate transport in via proton symport, periplasmatic
   D-Galactarate [periplasm] + H+ [periplasm] <-> D-Galactarate [cytosol] + H+ [cytosol]

537. galactitol diffusion extracellular to periplasm
   galactitol [extracellular space] <-> galactitol [periplasm]

538. Galactitol transport via PEP:Pyr PTS, periplasmatic
   galactitol [periplasm] + Phosphoenolpyruvate [cytosol] -> Galactitol 1-phosphate [cytosol] + Pyruvate [cytosol]

539. galacturonate transport in via proton symport, periplasmatic
   D-Galacturonate [cytosol] + H+ [cytosol] <-> D-Galacturonate [periplasm] + H+ [periplasm]

540. D-Galacturonate diffusion extracellular to periplasm
   D-Galacturonate [extracellular space] <-> D-Galacturonate [periplasm]

541. D-Galactose diffusion extracellular to periplasm
   D-Galactose [extracellular space] <-> D-Galactose [periplasm]

542. D-galactose transport via ABC system, periplasmatic, EC 3.6.3.17
   ATP [cytosol] + D-Galactose [periplasm] + H2O [cytosol] -> ADP [cytosol] + D-Galactose [cytosol] + H+ [cytosol] + phosphate [cytosol]

543. Galactose Transport (Uniport), periplasmatic
   D-Galactose [periplasm] <-> D-Galactose [cytosol]

544. D-Galactose Transport via Proton Symport, periplasmatic
   D-Galactose [periplasm] + 2 H+ [periplasm] -> D-Galactose [cytosol] + 2 H+ [cytosol]

545. D-Glucosamine diffusion extracellular to periplasm
   D-Glucosamine [extracellular space] <-> D-Glucosamine [periplasm]

546. D-glucosamine transport via PEP:Pyr PTS, periplasmatic
   D-Glucosamine [periplasm] + Phosphoenolpyruvate [cytosol] -> D-Glucosamine 6-phosphate [cytosol] + Pyruvate [cytosol]

547. gamma-butyrobetaine transport, periplasmatic
   gamma-butyrobetaine [cytosol] -> gamma-butyrobetaine [periplasm]

548. Glycocholate diffusion extracellular to periplasm
   glycocholate [extracellular space] <-> glycocholate [periplasm]

549. glucuronide-conjugate of 3-methoxy-acetaminophen diffusion extracellular to periplasm
   glucuronide-conjugate of 3-methoxy-acetaminophen [extracellular space] <-> glucuronide-conjugate of 3-methoxy-acetaminophen [periplasm]

550. Glucuronate transport in via proton symport glucuronide-conjugate of 3-methoxy-acetaminophen, periplasmatic
   glucuronide-conjugate of 3-methoxy-acetaminophen [periplasm] + H+ [periplasm] -> glucuronide-conjugate of 3-methoxy-acetaminophen [cytosol] + H+ [cytosol]

551. D-gluconate diffusion extracellular to periplasm
   D-gluconate [extracellular space] <-> D-gluconate [periplasm]

552. D-gluconate transport via proton symport, reversible, periplasmatic
   D-gluconate [periplasm] + H+ [periplasm] <-> D-gluconate [cytosol] + H+ [cytosol]

553. D-glucarate(2-) diffusion extracellular to periplasm
   D-glucarate(2-) [extracellular space] <-> D-glucarate(2-) [periplasm]

554. glucarate transport in via proton symport, periplasmatic
   D-glucarate(2-) [periplasm] + H+ [periplasm] <-> D-glucarate(2-) [cytosol] + H+ [cytosol]

555. D-glucuronate diffusion extracellular to periplasm
   D-glucuronate [extracellular space] <-> D-glucuronate [periplasm]

556. glucuronate transport in via proton symport, periplasmatic
   D-glucuronate [periplasm] + H+ [periplasm] <-> D-glucuronate [cytosol] + H+ [cytosol]

557. D-glucose diffusion extracellular to periplasm
   D-glucose [extracellular space] <-> D-glucose [periplasm]

558. D-glucose transport via ABC system, periplasmatic, EC 3.6.3.17
   ATP [cytosol] + D-glucose [periplasm] + H2O [cytosol] -> ADP [cytosol] + D-glucose [cytosol] + H+ [cytosol] + phosphate [cytosol]

559. D-glucose transport via PEP:Pyr PTS, periplasmatic
   D-glucose [periplasm] + Phosphoenolpyruvate [cytosol] -> D-Glucose 6-phosphate [cytosol] + Pyruvate [cytosol]

560. L-glutamine diffusion extracellular to periplasm
   L-glutamine [extracellular space] <-> L-glutamine [periplasm]

561. L-glutamine transport via ABC system, periplasmatic, EC 3.6.3.21
   ATP [cytosol] + L-glutamine [periplasm] + H2O [cytosol] -> ADP [cytosol] + L-glutamine [cytosol] + H+ [cytosol] + phosphate [cytosol]

562. L-glutamine reversible transport via proton symport, periplasmatic
   L-glutamine [periplasm] + H+ [periplasm] <-> L-glutamine [cytosol] + H+ [cytosol]

563. Galantamine Glucuronide diffusion extracellular to periplasm
   Galantamine Glucuronide [extracellular space] <-> Galantamine Glucuronide [periplasm]

564. Glucuronate transport in via proton symport Galantamine Glucuronide, periplasmatic
   Galantamine Glucuronide [periplasm] + H+ [periplasm] -> Galantamine Glucuronide [cytosol] + H+ [cytosol]

565. beta-glucuronidase reaction product export Galantamine, periplasmatic
   Galantamine [cytosol] -> Galantamine [periplasm]

566. Galantamine diffusion extracellular to periplasm
   Galantamine [extracellular space] <-> Galantamine [periplasm]

567. L-glutamate diffusion extracellular to periplasm
   L-glutamate [extracellular space] <-> L-glutamate [periplasm]

568. L-glutamate transport via ABC system, periplasmatic, EC 3.6.3.21
   ATP [cytosol] + L-glutamate [periplasm] + H2O [cytosol] -> ADP [cytosol] + L-glutamate [cytosol] + H+ [cytosol] + phosphate [cytosol]

569. L-glutamate transport in via proton symport, periplasmatic
   L-glutamate [periplasm] + H+ [periplasm] -> L-glutamate [cytosol] + H+ [cytosol]

570. Major Facilitator (Mfs) Tcdb:2.A.18.6.3, periplasmatic
   L-glutamate [periplasm] + Sodium [periplasm] -> L-glutamate [cytosol] + Sodium [cytosol]

571. Glycyl-L-asparagine diffusion extracellular to periplasm
   Glycyl-L-asparagine [extracellular space] <-> Glycyl-L-asparagine [periplasm]

572. Glycyl-L-asparagine transport via ABC system, periplasmatic
   ATP [cytosol] + Glycyl-L-asparagine [periplasm] + H2O [cytosol] -> ADP [cytosol] + Glycyl-L-asparagine [cytosol] + H+ [cytosol] + phosphate [cytosol]

573. Glycyl-L-aspartate diffusion extracellular to periplasm
   Glycyl-L-aspartate [extracellular space] <-> Glycyl-L-aspartate [periplasm]

574. Glycyl-L-aspartate transport via ABC system, periplasmatic
   ATP [cytosol] + Glycyl-L-aspartate [periplasm] + H2O [cytosol] -> ADP [cytosol] + Glycyl-L-aspartate [cytosol] + H+ [cytosol] + phosphate [cytosol]

575. glycine betaine diffusion extracellular to periplasm
   glycine betaine [extracellular space] <-> glycine betaine [periplasm]

576. Glycine betaine transport via ABC system, periplasmatic
   ATP [cytosol] + glycine betaine [periplasm] + H2O [cytosol] -> ADP [cytosol] + glycine betaine [cytosol] + H+ [cytosol] + phosphate [cytosol]

577. Glycine betaine transport via proton symport, reversible, periplasmatic
   glycine betaine [periplasm] + H+ [periplasm] <-> glycine betaine [cytosol] + H+ [cytosol]

578. Glycerol 3-phosphate diffusion extracellular to periplasm
   Glycerol 3-phosphate [extracellular space] <-> Glycerol 3-phosphate [periplasm]

579. sn-Glycerol 3-phosphate transport via ABC system, periplasmatic, EC 3.6.3.20
   ATP [cytosol] + Glycerol 3-phosphate [periplasm] + H2O [cytosol] -> ADP [cytosol] + Glycerol 3-phosphate [cytosol] + H+ [cytosol] + phosphate [cytosol]

580. glycerol-3-phosphate transport in via proton symport irreversible, periplasmatic
   Glycerol 3-phosphate [periplasm] + H+ [periplasm] -> Glycerol 3-phosphate [cytosol] + H+ [cytosol]

581. glycolate diffusion extracellular to periplasm
   glycolate [extracellular space] <-> glycolate [periplasm]

582. glycolate transport via proton symport, reversible, periplasmatic
   glycolate [periplasm] + H+ [periplasm] <-> glycolate [cytosol] + H+ [cytosol]

583. Gly-Cys diffusion extracellular to periplasm
   Gly-Cys [extracellular space] <-> Gly-Cys [periplasm]

584. Gly-Cys ABC transporter, periplasmatic
   ATP [cytosol] + Gly-Cys [periplasm] + H2O [cytosol] -> ADP [cytosol] + Gly-Cys [cytosol] + H+ [cytosol] + phosphate [cytosol]

585. Glycerol diffusion extracellular to periplasm
   Glycerol [extracellular space] <-> Glycerol [periplasm]

586. Glycerol Transport via Channel, periplasmatic
   Glycerol [cytosol] <-> Glycerol [periplasm]

587. Glycyl-L-glutamine diffusion extracellular to periplasm
   Glycyl-L-glutamine [extracellular space] <-> Glycyl-L-glutamine [periplasm]

588. Glycyl-L-glutamine transport via ABC system, periplasmatic
   ATP [cytosol] + Glycyl-L-glutamine [periplasm] + H2O [cytosol] -> ADP [cytosol] + Glycyl-L-glutamine [cytosol] + H+ [cytosol] + phosphate [cytosol]

589. Glycyl-L-glutamate diffusion extracellular to periplasm
   Glycyl-L-glutamate [extracellular space] <-> Glycyl-L-glutamate [periplasm]

590. Glycyl-L-glutamate transport via ABC system, periplasmatic
   ATP [cytosol] + Glycyl-L-glutamate [periplasm] + H2O [cytosol] -> ADP [cytosol] + Glycyl-L-glutamate [cytosol] + H+ [cytosol] + phosphate [cytosol]

591. Glycylleucine diffusion extracellular to periplasm
   Glycylleucine [extracellular space] <-> Glycylleucine [periplasm]

592. Transport of Glycylleucine by the Apical Pept1 Amino Acid Transporters, periplasmatic
   Glycylleucine [periplasm] + H+ [periplasm] -> Glycylleucine [cytosol] + H+ [cytosol]

593. Glycyl-L-methionine diffusion extracellular to periplasm
   Glycyl-L-methionine [extracellular space] <-> Glycyl-L-methionine [periplasm]

594. Glycyl-L-methionine transport via ABC system, periplasmatic
   ATP [cytosol] + Glycyl-L-methionine [periplasm] + H2O [cytosol] -> ADP [cytosol] + Glycyl-L-methionine [cytosol] + H+ [cytosol] + phosphate [cytosol]

595. Glycylphenylalanine diffusion extracellular to periplasm
   Glycylphenylalanine [extracellular space] <-> Glycylphenylalanine [periplasm]

596. Glycyl-L-phenylalanine transport via ABC system, periplasmatic
   ATP [cytosol] + Glycylphenylalanine [periplasm] + H2O [cytosol] -> ADP [cytosol] + Glycylphenylalanine [cytosol] + H+ [cytosol] + phosphate [cytosol]

597. Glycylproline diffusion extracellular to periplasm
   Glycylproline [extracellular space] <-> Glycylproline [periplasm]

598. Glycyl-L-proline transport via ABC system, periplasmatic
   ATP [cytosol] + Glycylproline [periplasm] + H2O [cytosol] -> ADP [cytosol] + Glycylproline [cytosol] + H+ [cytosol] + phosphate [cytosol]

599. Glycyl-L-tyrosine diffusion extracellular to periplasm
   Glycyl-L-tyrosine [extracellular space] <-> Glycyl-L-tyrosine [periplasm]

600. Glycyl-L-tyrosine transport via ABC system, periplasmatic
   ATP [cytosol] + Glycyl-L-tyrosine [periplasm] + H2O [cytosol] -> ADP [cytosol] + Glycyl-L-tyrosine [cytosol] + H+ [cytosol] + phosphate [cytosol]

601. Glycine diffusion extracellular to periplasm
   Glycine [extracellular space] <-> Glycine [periplasm]

602. Glycine Reversible Transport via Proton Symport, periplasmatic
   Glycine [periplasm] + H+ [periplasm] <-> Glycine [cytosol] + H+ [cytosol]

603. Gemfibrozil 1-O-Beta-Glucuronide diffusion extracellular to periplasm
   Gemfibrozil 1-O-Beta-Glucuronide [extracellular space] <-> Gemfibrozil 1-O-Beta-Glucuronide [periplasm]

604. Glucuronate transport in via proton symport Gemfibrozil 1-O-Beta-Glucuronide, periplasmatic
   Gemfibrozil 1-O-Beta-Glucuronide [periplasm] + H+ [periplasm] -> Gemfibrozil 1-O-Beta-Glucuronide [cytosol] + H+ [cytosol]

605. M3 Glucuronide diffusion extracellular to periplasm
   M3 Glucuronide [extracellular space] <-> M3 Glucuronide [periplasm]

606. Glucuronate transport in via proton symport M3 Glucuronide, periplasmatic
   M3 Glucuronide [periplasm] + H+ [periplasm] -> M3 Glucuronide [cytosol] + H+ [cytosol]

607. beta-glucuronidase reaction product export Gemfibrozil M3 (Benzoic Acid Metabolite), periplasmatic
   Gemfibrozil M3 (Benzoic Acid Metabolite) [cytosol] -> Gemfibrozil M3 (Benzoic Acid Metabolite) [periplasm]

608. Gemfibrozil M3 (Benzoic Acid Metabolite) diffusion extracellular to periplasm
   Gemfibrozil M3 (Benzoic Acid Metabolite) [extracellular space] <-> Gemfibrozil M3 (Benzoic Acid Metabolite) [periplasm]

609. M2 Glucuronide diffusion extracellular to periplasm
   M2 Glucuronide [extracellular space] <-> M2 Glucuronide [periplasm]

610. Glucuronate transport in via proton symport M2 Glucuronide, periplasmatic
   M2 Glucuronide [periplasm] + H+ [periplasm] -> M2 Glucuronide [cytosol] + H+ [cytosol]

611. beta-glucuronidase reaction product export Gemfibrozil M2 (Benzyl Alcohol Metabolite), periplasmatic
   Gemfibrozil M2 (Benzyl Alcohol Metabolite) [cytosol] -> Gemfibrozil M2 (Benzyl Alcohol Metabolite) [periplasm]

612. Gemfibrozil M2 (Benzyl Alcohol Metabolite) diffusion extracellular to periplasm
   Gemfibrozil M2 (Benzyl Alcohol Metabolite) [extracellular space] <-> Gemfibrozil M2 (Benzyl Alcohol Metabolite) [periplasm]

613. M1 Glucuronide diffusion extracellular to periplasm
   M1 Glucuronide [extracellular space] <-> M1 Glucuronide [periplasm]

614. Glucuronate transport in via proton symport M1 Glucuronide, periplasmatic
   M1 Glucuronide [periplasm] + H+ [periplasm] -> M1 Glucuronide [cytosol] + H+ [cytosol]

615. beta-glucuronidase reaction product export Gemfibrozil M1 (4-Ring Hydroxylated Metabolite), periplasmatic
   Gemfibrozil M1 (4-Ring Hydroxylated Metabolite) [cytosol] -> Gemfibrozil M1 (4-Ring Hydroxylated Metabolite) [periplasm]

616. Gemfibrozil M1 (4-Ring Hydroxylated Metabolite) diffusion extracellular to periplasm
   Gemfibrozil M1 (4-Ring Hydroxylated Metabolite) [extracellular space] <-> Gemfibrozil M1 (4-Ring Hydroxylated Metabolite) [periplasm]

617. beta-glucuronidase reaction product export Gemfibrozil, periplasmatic
   Gemfibrozil [cytosol] -> Gemfibrozil [periplasm]

618. Gemfibrozil diffusion extracellular to periplasm
   Gemfibrozil [extracellular space] <-> Gemfibrozil [periplasm]

619. Guanosine diffusion extracellular to periplasm
   Guanosine [extracellular space] <-> Guanosine [periplasm]

620. Guanosine Transport in via Proton Symport Reversible, periplasmatic
   Guanosine [periplasm] + H+ [periplasm] <-> Guanosine [cytosol] + H+ [cytosol]

621. glucuronide-thiomethyl-acetaminophen conjugate diffusion extracellular to periplasm
   glucuronide-thiomethyl-acetaminophen conjugate [extracellular space] <-> glucuronide-thiomethyl-acetaminophen conjugate [periplasm]

622. Glucuronate transport in via proton symport glucuronide-thiomethyl-acetaminophen conjugate, periplasmatic
   glucuronide-thiomethyl-acetaminophen conjugate [periplasm] + H+ [periplasm] -> glucuronide-thiomethyl-acetaminophen conjugate [cytosol] + H+ [cytosol]

623. Water diffusion extracellular to periplasm
   H2O [extracellular space] <-> H2O [periplasm]

624. H2O Transport via Diffusion, periplasmatic
   H2O [periplasm] <-> H2O [cytosol]

625. hydrogen transport, periplasmatic
   Hydrogen [cytosol] <-> Hydrogen [periplasm]

626. Hydrogen diffusion extracellular to periplasm
   Hydrogen [extracellular space] <-> Hydrogen [periplasm]

627. Hexadecanoate (n-C16:0) diffusion extracellular to periplasm
   Hexadecanoate (n-C16:0) [extracellular space] <-> Hexadecanoate (n-C16:0) [periplasm]

628. Hexadecanoate transport via proton symport, periplasmatic
   H+ [periplasm] + Hexadecanoate (n-C16:0) [periplasm] -> H+ [cytosol] + Hexadecanoate (n-C16:0) [cytosol]

629. hexanesulfonate diffusion extracellular to periplasm
   hexanesulfonate [extracellular space] <-> hexanesulfonate [periplasm]

630. hexanesulfonate transport via ABC system, periplasmatic
   ATP [cytosol] + H2O [cytosol] + hexanesulfonate [periplasm] -> ADP [cytosol] + H+ [cytosol] + hexanesulfonate [cytosol] + phosphate [cytosol]

631. Mercury (Hg+2) ABC transporter, periplasmatic
   ATP [cytosol] + H2O [cytosol] + Hg2+ [cytosol] -> ADP [cytosol] + H+ [cytosol] + Hg2+ [periplasm] + phosphate [cytosol]

632. Hg2+ diffusion extracellular to periplasm
   Hg2+ [extracellular space] <-> Hg2+ [periplasm]

633. L-histidine diffusion extracellular to periplasm
   L-histidine [extracellular space] <-> L-histidine [periplasm]

634. Transport of L-Histidine by Y+ Transporter, periplasmatic
   L-histidine [cytosol] <-> L-histidine [periplasm]

635. L-histidine transport via ABC system, periplasmatic, EC 3.6.3.21
   ATP [cytosol] + H2O [cytosol] + L-histidine [periplasm] -> ADP [cytosol] + H+ [cytosol] + L-histidine [cytosol] + phosphate [cytosol]

636. L histidine transport in via proton symport, periplasmatic
   H+ [periplasm] + L-histidine [periplasm] -> H+ [cytosol] + L-histidine [cytosol]

637. Hesperetin 3,7-Diglucuronide diffusion extracellular to periplasm
   Hesperetin 3,7-Diglucuronide [extracellular space] <-> Hesperetin 3,7-Diglucuronide [periplasm]

638. Glucuronate transport in via proton symport Hesperetin 3 7-Diglucuronide, periplasmatic
   H+ [periplasm] + Hesperetin 3,7-Diglucuronide [periplasm] -> H+ [cytosol] + Hesperetin 3,7-Diglucuronide [cytosol]

639. Hesperetin 3-O-Glucuronide 7-Sulfate diffusion extracellular to periplasm
   Hesperetin 3-O-Glucuronide 7-Sulfate [extracellular space] <-> Hesperetin 3-O-Glucuronide 7-Sulfate [periplasm]

640. Glucuronate transport in via proton symport Hesperetin 3-O-Glucuronide 7-Sulfate, periplasmatic
   H+ [periplasm] + Hesperetin 3-O-Glucuronide 7-Sulfate [periplasm] -> H+ [cytosol] + Hesperetin 3-O-Glucuronide 7-Sulfate [cytosol]

641. Hesperetin 3-O-Glucuronide (Aglycone Of Hesperidin) diffusion extracellular to periplasm
   Hesperetin 3-O-Glucuronide (Aglycone Of Hesperidin) [extracellular space] <-> Hesperetin 3-O-Glucuronide (Aglycone Of Hesperidin) [periplasm]

642. Glucuronate transport in via proton symport Hesperetin 3-O-Glucuronide (Aglycone Of Hesperidin), periplasmatic
   H+ [periplasm] + Hesperetin 3-O-Glucuronide (Aglycone Of Hesperidin) [periplasm] -> H+ [cytosol] + Hesperetin 3-O-Glucuronide (Aglycone Of Hesperidin) [cytosol]

643. beta-glucuronidase reaction product export Hesperetin 3-O-Glucuronide (Aglycone Of Hesperidin), periplasmatic
   Hesperetin 3-O-Glucuronide (Aglycone Of Hesperidin) [cytosol] -> Hesperetin 3-O-Glucuronide (Aglycone Of Hesperidin) [periplasm]

644. beta-glucuronidase reaction product export Hesperetin 3-O-Sulfate, periplasmatic
   Hesperetin 3-O-Sulfate [cytosol] -> Hesperetin 3-O-Sulfate [periplasm]

645. Hesperetin 3-O-Sulfate diffusion extracellular to periplasm
   Hesperetin 3-O-Sulfate [extracellular space] <-> Hesperetin 3-O-Sulfate [periplasm]

646. Hesperetin 7-O-Glucuronide 3-Sulfate diffusion extracellular to periplasm
   Hesperetin 7-O-Glucuronide 3-Sulfate [extracellular space] <-> Hesperetin 7-O-Glucuronide 3-Sulfate [periplasm]

647. Glucuronate transport in via proton symport Hesperetin 7-O-Glucuronide 3-Sulfate, periplasmatic
   H+ [periplasm] + Hesperetin 7-O-Glucuronide 3-Sulfate [periplasm] -> H+ [cytosol] + Hesperetin 7-O-Glucuronide 3-Sulfate [cytosol]

648. Hesperetin 7-O-Glucuronide (Aglycone Of Hesperidin) diffusion extracellular to periplasm
   Hesperetin 7-O-Glucuronide (Aglycone Of Hesperidin) [extracellular space] <-> Hesperetin 7-O-Glucuronide (Aglycone Of Hesperidin) [periplasm]

649. Glucuronate transport in via proton symport Hesperetin 7-O-Glucuronide (Aglycone Of Hesperidin), periplasmatic
   H+ [periplasm] + Hesperetin 7-O-Glucuronide (Aglycone Of Hesperidin) [periplasm] -> H+ [cytosol] + Hesperetin 7-O-Glucuronide (Aglycone Of Hesperidin) [cytosol]

650. beta-glucuronidase reaction product export Hesperetin 7-O-Glucuronide (Aglycone Of Hesperidin), periplasmatic
   Hesperetin 7-O-Glucuronide (Aglycone Of Hesperidin) [cytosol] -> Hesperetin 7-O-Glucuronide (Aglycone Of Hesperidin) [periplasm]

651. beta-glucuronidase reaction product export Hesperetin 7-O-Sulfate, periplasmatic
   Hesperetin 7-O-Sulfate [cytosol] -> Hesperetin 7-O-Sulfate [periplasm]

652. Hesperetin 7-O-Sulfate diffusion extracellular to periplasm
   Hesperetin 7-O-Sulfate [extracellular space] <-> Hesperetin 7-O-Sulfate [periplasm]

653. beta-glucuronidase reaction product export Hesperetin, periplasmatic
   Hesperetin [cytosol] -> Hesperetin [periplasm]

654. Hesperetin diffusion extracellular to periplasm
   Hesperetin [extracellular space] <-> Hesperetin [periplasm]

655. Hypoxanthine diffusion extracellular to periplasm
   Hypoxanthine [extracellular space] <-> Hypoxanthine [periplasm]

656. Hypoxanthine transport irreversible, periplasmatic
   Hypoxanthine [periplasm] -> Hypoxanthine [cytosol]

657. proton diffusion extracellular to periplasm
   H+ [extracellular space] <-> H+ [periplasm]

658. ibuprofen acyl glucuronide diffusion extracellular to periplasm
   ibuprofen acyl glucuronide [extracellular space] <-> ibuprofen acyl glucuronide [periplasm]

659. Glucuronate transport in via proton symport ibuprofen acyl glucuronide, periplasmatic
   H+ [periplasm] + ibuprofen acyl glucuronide [periplasm] -> H+ [cytosol] + ibuprofen acyl glucuronide [cytosol]

660. beta-glucuronidase reaction product export ibuprofen-S, periplasmatic
   ibuprofen-S [cytosol] -> ibuprofen-S [periplasm]

661. ibuprofen-S diffusion extracellular to periplasm
   ibuprofen-S [extracellular space] <-> ibuprofen-S [periplasm]

662. L-Idonate diffusion extracellular to periplasm
   L-Idonate [extracellular space] <-> L-Idonate [periplasm]

663. L-idonate transport via proton symport, reversible, periplasmatic, EC 3.6.3
   H+ [periplasm] + L-Idonate [periplasm] <-> H+ [cytosol] + L-Idonate [cytosol]

664. L-isoleucine diffusion extracellular to periplasm
   L-isoleucine [extracellular space] <-> L-isoleucine [periplasm]

665. L-isoleucine transport via ABC system, periplasmatic
   ATP [cytosol] + H2O [cytosol] + L-isoleucine [periplasm] -> ADP [cytosol] + H+ [cytosol] + L-isoleucine [cytosol] + phosphate [cytosol]

666. L-isoleucine reversible transport via proton symport, periplasmatic
   H+ [periplasm] + L-isoleucine [periplasm] <-> H+ [cytosol] + L-isoleucine [cytosol]

667. Transport of L-Isoleucine  via Sodium Symport, periplasmatic
   L-isoleucine [periplasm] + Sodium [periplasm] -> L-isoleucine [cytosol] + Sodium [cytosol]

668. Indomethacin Glucuronide diffusion extracellular to periplasm
   Indomethacin Glucuronide [extracellular space] <-> Indomethacin Glucuronide [periplasm]

669. Glucuronate transport in via proton symport Indomethacin Glucuronide, periplasmatic
   H+ [periplasm] + Indomethacin Glucuronide [periplasm] -> H+ [cytosol] + Indomethacin Glucuronide [cytosol]

670. beta-glucuronidase reaction product export Indomethacin, periplasmatic
   Indomethacin [cytosol] -> Indomethacin [periplasm]

671. Indomethacin diffusion extracellular to periplasm
   Indomethacin [extracellular space] <-> Indomethacin [periplasm]

672. indole-3-acetate diffusion extracellular to periplasm
   indole-3-acetate [extracellular space] <-> indole-3-acetate [periplasm]

673. Indole-3-acetate transport in via proton symport reversible, periplasmatic
   H+ [periplasm] + indole-3-acetate [periplasm] <-> H+ [cytosol] + indole-3-acetate [cytosol]

674. Indole diffusion extracellular to periplasm
   Indole [extracellular space] <-> Indole [periplasm]

675. Indole transport via proton symport, reversible, periplasmatic
   H+ [periplasm] + Indole [periplasm] <-> H+ [cytosol] + Indole [cytosol]

676. Inosine diffusion extracellular to periplasm
   Inosine [extracellular space] <-> Inosine [periplasm]

677. Inosine Transport in via Proton Symport, Reversible, periplasmatic
   H+ [periplasm] + Inosine [periplasm] <-> H+ [cytosol] + Inosine [cytosol]

678. Indanyl Glucuronide M1 diffusion extracellular to periplasm
   Indanyl Glucuronide M1 [extracellular space] <-> Indanyl Glucuronide M1 [periplasm]

679. Glucuronate transport in via proton symport Indanyl Glucuronide M1, periplasmatic
   H+ [periplasm] + Indanyl Glucuronide M1 [periplasm] -> H+ [cytosol] + Indanyl Glucuronide M1 [cytosol]

680. beta-glucuronidase reaction product export Indinavir, periplasmatic
   Indinavir [cytosol] -> Indinavir [periplasm]

681. Indinavir diffusion extracellular to periplasm
   Indinavir [extracellular space] <-> Indinavir [periplasm]

682. Isethionic acid diffusion extracellular to periplasm
   Isethionic acid [extracellular space] <-> Isethionic acid [periplasm]

683. isethionate transport via ABC system, periplasmatic
   ATP [cytosol] + H2O [cytosol] + Isethionic acid [periplasm] -> ADP [cytosol] + H+ [cytosol] + Isethionic acid [cytosol] + phosphate [cytosol]

684. Isoniazid diffusion extracellular to periplasm
   Isoniazid [extracellular space] <-> Isoniazid [periplasm]

685. Isoniazid permease, periplasmatic
   Isoniazid [periplasm] <-> Isoniazid [cytosol]

686. Isosorbide 5-Mononitrate 2-Beta-D-Glucuronide diffusion extracellular to periplasm
   Isosorbide 5-Mononitrate 2-Beta-D-Glucuronide [extracellular space] <-> Isosorbide 5-Mononitrate 2-Beta-D-Glucuronide [periplasm]

687. Glucuronate transport in via proton symport Isosorbide 5-Mononitrate 2-Beta-D-Glucuronide, periplasmatic
   H+ [periplasm] + Isosorbide 5-Mononitrate 2-Beta-D-Glucuronide [periplasm] -> H+ [cytosol] + Isosorbide 5-Mononitrate 2-Beta-D-Glucuronide [cytosol]

688. beta-glucuronidase reaction product export Isosorbide 5-Mononitrate, periplasmatic
   Isosorbide 5-Mononitrate [cytosol] -> Isosorbide 5-Mononitrate [periplasm]

689. Isosorbide 5-Mononitrate  diffusion extracellular to periplasm
   Isosorbide 5-Mononitrate [extracellular space] <-> Isosorbide 5-Mononitrate [periplasm]

690. Ketoprofen Glucuronide diffusion extracellular to periplasm
   Ketoprofen Glucuronide [extracellular space] <-> Ketoprofen Glucuronide [periplasm]

691. Glucuronate transport in via proton symport Ketoprofen Glucuronide, periplasmatic
   H+ [periplasm] + Ketoprofen Glucuronide [periplasm] -> H+ [cytosol] + Ketoprofen Glucuronide [cytosol]

Subsystem: Transport, periplasmatic